sitosterol degradation to androstenedione in an organism or community that the file does not name
Subsystem of TRUNC_100 (petemeng/metagenomics-best-practices), a genome-scale metabolic model of an organism or community that the file does not name. It holds 22 reactions and 2 genes.

1. Succinyl-CoA:acetyl-CoA C-acyltransferase, EC 2.3.1.16, 2.3.1.9
   CoA + 3-Oxoadipyl-CoA → Acetyl-CoA + Succinyl-CoA  (cytosol)
   Genes: TRUNC_100__k141_18579_16 or TRUNC_100__k141_56029_11

2. acetyl-CoA:propanoyl-CoA 2-C-acetyltransferase, EC 2.3.1.16, 2.3.1.9
   Acetyl-CoA + Propionyl-CoA ⇌ CoA + 2-Methylacetoacetyl-CoA  (cytosol)
   Genes: TRUNC_100__k141_18579_16 or TRUNC_100__k141_56029_11

3. butanoyl-CoA:acetyl-CoA C-butanoyltransferase, EC 2.3.1.16, 2.3.1.9
   Acetyl-CoA + Butyryl-CoA ⇌ CoA + 3-Oxohexanoyl-CoA  (cytosol)
   Genes: TRUNC_100__k141_18579_16 or TRUNC_100__k141_56029_11

4. Octanoyl-CoA:acetyl-CoA C-acyltransferase, EC 2.3.1.16, 2.3.1.9
   Acetyl-CoA + Octanoyl-CoA ⇌ CoA + 3-Oxodecanoyl-CoA  (cytosol)
   Genes: TRUNC_100__k141_18579_16 or TRUNC_100__k141_56029_11

5. myristoyl-CoA:acetylCoA C-myristoyltransferase, EC 2.3.1.16, 2.3.1.9
   Acetyl-CoA + Myristoyl-CoA ⇌ CoA + 3-Oxopalmitoyl-CoA  (cytosol)
   Genes: TRUNC_100__k141_18579_16 or TRUNC_100__k141_56029_11

6. Decanoyl-CoA:acetyl-CoA C-acyltransferase, EC 2.3.1.16, 2.3.1.9
   Acetyl-CoA + Decanoyl-CoA ⇌ CoA + 3-Oxododecanoyl-CoA  (cytosol)
   Genes: TRUNC_100__k141_18579_16 or TRUNC_100__k141_56029_11

7. Hexanoyl-CoA:acetyl-CoA C-acyltransferase, EC 2.3.1.16, 2.3.1.9
   Acetyl-CoA + Hexanoyl-CoA ⇌ CoA + 3-Oxooctanoyl-CoA  (cytosol)
   Genes: TRUNC_100__k141_18579_16 or TRUNC_100__k141_56029_11

8. rxn03796, EC 2.3.1.16, 2.3.1.9
   CoA + Benzoyl acetyl-CoA ⇌ H+ + Acetyl-CoA + Benzoyl-CoA  (cytosol)
   Genes: TRUNC_100__k141_18579_16 or TRUNC_100__k141_56029_11

9. Acyl-CoA:acetyl-CoA C-acyltransferase, EC 2.3.1.16, 2.3.1.9
   Acetyl-CoA + Acyl-CoA ⇌ CoA + 3-Oxoacyl-CoA  (cytosol)
   Genes: TRUNC_100__k141_18579_16 or TRUNC_100__k141_56029_11

10. Lauroyl-CoA:acetyl-CoA C-acyltransferase, EC 2.3.1.16, 2.3.1.9
   Acetyl-CoA + Lauroyl-CoA ⇌ CoA + 3-Oxotetradecanoyl-CoA  (cytosol)
   Genes: TRUNC_100__k141_18579_16 or TRUNC_100__k141_56029_11

11. rxn07681, EC 2.3.1.16, 2.3.1.9
   Acetyl-CoA + OPC6-CoA ⇌ CoA + 3-Oxo-OPC8-CoA  (cytosol)
   Genes: TRUNC_100__k141_18579_16 or TRUNC_100__k141_56029_11

12. rxn07685, EC 2.3.1.16, 2.3.1.9
   Acetyl-CoA + OPC4-CoA ⇌ CoA + 3-Oxo-OPC6-CoA  (cytosol)
   Genes: TRUNC_100__k141_18579_16 or TRUNC_100__k141_56029_11

13. rxn07689, EC 2.3.1.16, 2.3.1.9
   Acetyl-CoA + (+)-7-Isojasmonic acid CoA ⇌ CoA + 3-Oxo-OPC4-CoA  (cytosol)
   Genes: TRUNC_100__k141_18579_16 or TRUNC_100__k141_56029_11

14. rxn07727, EC 2.3.1.16, 2.3.1.9
   Acetyl-CoA + (4Z,7Z,10Z,13Z,16Z,19Z)-Docosahexaenoyl-CoA ⇌ CoA + (6Z,9Z,12Z,15Z,18Z,21Z)-3-Oxotetracosahexa-6,9,12,15,18,21-enoyl-CoA  (cytosol)
   Genes: TRUNC_100__k141_18579_16 or TRUNC_100__k141_56029_11

15. rxn07743, EC 2.3.1.16, 2.3.1.9
   Acetyl-CoA + (4Z,7Z,10Z,13Z,16Z)-Docosapentaenoyl-CoA ⇌ CoA + (6Z,9Z,12Z,15Z,18Z)-3-Oxotetracosapenta-6,9,12,15,18-enoyl-CoA  (cytosol)
   Genes: TRUNC_100__k141_18579_16 or TRUNC_100__k141_56029_11

16. 7-methyl-3-oxo-6-octenoyl-CoA:acetyl-CoA C-acyltransferase, EC 2.3.1.16, 2.3.1.9
   CoA + 7-Methyl-3-oxo-6-octenoyl-CoA ⇌ Acetyl-CoA + 5-Methylhex-4-enoyl-CoA  (cytosol)
   Genes: TRUNC_100__k141_18579_16 or TRUNC_100__k141_56029_11

17. 3-methylcrotonyl-CoA:acetyl-CoA C-acyltransferase, EC 2.3.1.16, 2.3.1.9
   CoA + 5-Methyl-3-oxo-4-hexenoyl-CoA ⇌ H+ + Acetyl-CoA + Dimethylacryloyl-CoA  (cytosol)
   Genes: TRUNC_100__k141_18579_16 or TRUNC_100__k141_56029_11

18. 3-ketoacyl-CoA thiolase, EC 2.3.1.16, 2.3.1.9
   CoA + 3-Oxostearoyl-CoA → H+ + Acetyl-CoA + Palmitoyl-CoA  (cytosol)
   Genes: TRUNC_100__k141_18579_16 or TRUNC_100__k141_56029_11

19. 3alpha,7alpha,12alpha-trihydroxy-5beta-cholanoyl-CoA:propanoyl-CoA C-acyltransferase, EC 2.3.1.176
   Propionyl-CoA + Choloyl-CoA ⇌ CoA + 3alpha,7alpha,12alpha-Trihydroxy-5beta-24-oxocholestanoyl-CoA  (cytosol)
   Genes: TRUNC_100__k141_18579_16

20. acetyl-CoA C-acyltransferase, putative / 3-ketoacyl-CoA thiolase, putative, EC 2.3.1.16, 2.3.1.9
   CoA + 3alpha,7alpha-Dihydroxy-5beta-24-oxocholestanoyl-CoA → Propionyl-CoA + Chenodeoxyglycocholoyl-CoA  (cytosol)
   Genes: TRUNC_100__k141_18579_16 or TRUNC_100__k141_56029_11

21. 4,8,12-Trimethyltridecanoyl-CoA:propanoyl-CoA C2-4,8,12-trimethyltridecanoyltransferase, EC 2.3.1.176
   Propionyl-CoA + 4,8,12-Trimethyltridecanoyl-CoA ⇌ CoA + 3-Oxopristanoyl-CoA  (cytosol)
   Genes: TRUNC_100__k141_18579_16

22. Propanoyl-CoA:acetyl-CoA C-acyltransferase, EC 2.3.1.176
   Propionyl-CoA + Chenodeoxycholoyl-CoA ⇌ CoA + 3alpha,7alpha-Dihydroxy-5beta-24-oxocholestanoyl-CoA  (cytosol)
   Genes: TRUNC_100__k141_18579_16